Path2Models BMID000000141981: Valine, leucine and isoleucine biosynthesis
Organism: Bifidobacterium adolescentis (strain ATCC 15703 / DSM 20083 / NCTC 11814 / E194a)
24 reactions and 22 genes.
The model assigns no subsystems; reactions are grouped by the KEGG pathway of their KEGG reaction, so a group may be only a fragment of its pathway. Arrows are two-way because the pipeline did not curate directions.

1. R03898, EC 4.2.1.35
   H2O + citraconate(2-) <-> D-erythro-3-methylmalate(2-)  (intracellular)
   Genes: leuC or leuD

2. (2R,3S)-3-methylmalate:NAD+ oxidoreductase, EC 1.1.1.85, 1.1.1.n5
   NADH(2-) + CO(2) + 2-oxobutanoate <-> D-erythro-3-methylmalate(2-) + NAD(+)  (intracellular)
   Genes: BAD_RS07100

3. 3-Isopropylmalate:NAD+ oxidoreductase, EC 1.1.1.85
   H(+) + NADH(2-) + (2S)-2-isopropyl-3-oxosuccinate(2-) <-> NAD(+) + (2R,3S)-3-isopropylmalate(2-)  (intracellular)
   Genes: BAD_RS07100 or MetaCyc_GHPT_1396_MONOMER

4. 3-Isopropylmalate hydro-lyase, EC 4.2.1.33
   (2R,3S)-3-isopropylmalate(2-) <-> 2-isopropylmaleate(2-) + H2O  (intracellular)
   Genes: leuC or leuD or MetaCyc_GHPT_187_MONOMER or MetaCyc_GHPT_188_MONOMER

5. 2-Isopropylmalate hydro-lyase, EC 4.2.1.33
   (2S)-2-isopropylmalate(2-) <-> 2-isopropylmaleate(2-) + H2O  (intracellular)
   Genes: leuC or leuD or MetaCyc_GHPT_187_MONOMER or MetaCyc_GHPT_188_MONOMER

6. L-leucine:NAD+ oxidoreductase (deaminating), EC 1.4.1.9
   H(+) + NADH(2-) + NH4(+) + 4-methyl-2-oxopentanoate <-> L-leucine zwitterion + H2O + NAD(+)  (intracellular)
   Genes: BAD_RS03965

7. L-Leucine:2-oxoglutarate aminotransferase, EC 2.6.1.42, 2.6.1.6, 2.6.1.67
   4-methyl-2-oxopentanoate + L-glutamate <-> L-leucine zwitterion + 2-oxoglutarate  (intracellular)
   Genes: BAD_RS03965 or MetaCyc_GHPT_779_MONOMER

8. L-Valine:2-oxoglutarate aminotransferase, EC 2.6.1.42, 2.6.1.6
   3-methyl-2-oxobutanoate + L-glutamate <-> L-valine zwitterion + 2-oxoglutarate  (intracellular)
   Genes: BAD_RS03965 or BAD_RS04450 or MetaCyc_GHPT_779_MONOMER

9. L-Isoleucine:2-oxoglutarate aminotransferase, EC 2.6.1.42, 2.6.1.67
   2-oxoglutarate + L-isoleucine zwitterion <-> (S)-3-methyl-2-oxovalerate + L-glutamate  (intracellular)
   Genes: BAD_RS03965 or MetaCyc_GHPT_779_MONOMER

10. (R)-2,3-Dihydroxy-3-methylpentanoate hydro-lyase, EC 4.2.1.9
   H2O + (S)-3-methyl-2-oxovalerate <-> (2R,3R)-2,3-dihydroxy-3-methylpentanoate  (intracellular)
   Genes: ilvD or MetaCyc_GHPT_569_MONOMER

11. (R)-2,3-Dihydroxy-3-methylpentanoate:NADP+ oxidoreductase (isomerizing), EC 1.1.1.86
   H(+) + (R)-3-hydroxy-3-methyl-2-oxopentanoate + NADPH <-> (2R,3R)-2,3-dihydroxy-3-methylpentanoate + NADP(+)  (intracellular)
   Genes: ilvC or ilvC

12. (R)-2,3-Dihydroxy-3-methylbutanoate:NADP+ oxidoreductase (isomerizing), EC 1.1.1.86
   H(+) + 3-hydroxy-3-methyl-2-oxobutanoate + NADPH <-> NADP(+) + 2,3-dihydroxy-3-methylbutanoate  (intracellular)
   Genes: ilvC or ilvC

13. 2,3-Dihydroxy-3-methylbutanoate hydro-lyase, EC 4.2.1.9
   2,3-dihydroxy-3-methylbutanoate <-> H2O + 3-methyl-2-oxobutanoate  (intracellular)
   Genes: ilvD or MetaCyc_GHPT_569_MONOMER

14. acetyl-CoA:3-methyl-2-oxobutanoate C-acetyltransferase (thioester-hydrolysing, carboxymethyl-forming), EC 2.3.3.13, 4.1.3.12
   H2O + acetyl-CoA(4-) + 3-methyl-2-oxobutanoate <-> H(+) + CoA + (2S)-2-isopropylmalate(2-)  (intracellular)
   Genes: leuA or MetaCyc_GHPT_151_MONOMER

15. L-Valine:pyruvate aminotransferase, EC 2.6.1.66
   3-methyl-2-oxobutanoate + L-alanine zwitterion <-> L-valine zwitterion + pyruvate  (intracellular)
   Genes: BAD_RS04450 or BAD_RS03965 or MetaCyc_GHPT_204_MONOMER

16. pyruvate:2-oxobutanoate acetaldehydetransferase (decarboxylating), EC 2.2.1.6, 4.1.3.18
   H(+) + 2-oxobutanoate + pyruvate <-> (S)-2-hydroxy-2-ethyl-3-oxobutanoate + CO(2)  (intracellular)
   Genes: ilvN or BAD_RS01165 or MetaCyc_GHPT_228_MONOMER or MetaCyc_GHPT_229_MONOMER

17. (S)-2-Aceto-2-hydroxybutanoate:NADP+ oxidoreductase (isomerizing), EC 1.1.1.86, 5.4.99.3
   (S)-2-hydroxy-2-ethyl-3-oxobutanoate <-> (R)-3-hydroxy-3-methyl-2-oxopentanoate  (intracellular)
   Genes: ilvC or ilvC

18. pyruvate:pyruvate acetaldehydetransferase (decarboxylating), EC 2.2.1.6, 4.1.3.18
   H(+) + 2 pyruvate <-> CO(2) + 2-acetyllactate  (intracellular)
   Genes: ilvN or BAD_RS01165 or MetaCyc_GHPT_228_MONOMER or MetaCyc_GHPT_229_MONOMER

19. 2-Acetolactate methylmutase, EC 1.1.1.86, 5.4.99.3
   3-hydroxy-3-methyl-2-oxobutanoate <-> 2-acetyllactate  (intracellular)
   Genes: ilvC or ilvC

20. R01652, EC 1.1.1.85
   H(+) + (2S)-2-isopropyl-3-oxosuccinate(2-) <-> CO(2) + 4-methyl-2-oxopentanoate  (intracellular)
   Genes: BAD_RS07100

21. L-Valine:NAD+ oxidoreductase(deaminating), EC 1.4.1.23, 1.4.1.9
   H(+) + NADH(2-) + NH4(+) + 3-methyl-2-oxobutanoate <-> L-valine zwitterion + H2O + NAD(+)  (intracellular)
   Genes: BAD_RS03965 or BAD_RS04450

22. L-Isoleucine:NAD+ oxidoreductase(deaminating), EC 1.4.1.9
   H2O + L-isoleucine zwitterion + NAD(+) <-> H(+) + NADH(2-) + NH4(+) + (S)-3-methyl-2-oxovalerate  (intracellular)
   Genes: BAD_RS03965

23. L-threonine ammonia-lyase (2-oxobutanoate-forming), EC 4.3.1.19
   NH4(+) + 2-oxobutanoate <-> L-threonine zwitterion  (intracellular)
   Genes: ilvA or MetaCyc_GHPT_683_MONOMER or MetaCyc_GHPT_1637_MONOMER

24. (R)-2-Methylmalate hydro-lyase, EC 4.2.1.35
   H2O + citraconate(2-) <-> D-citramalate(2-)  (intracellular)
   Genes: leuC or leuD